Terpenoid backbone biosynthesis in Delftia acidovorans SPH 1
Subsystem of AGORA2 Delftia acidovorans SPH 1, a genome-scale metabolic model of Delftia acidovorans SPH 1, version 2.01. It holds 17 reactions and 12 genes.

- Glyceraldehyde 3-phosphate + proton + Pyruvate => Carbon dioxide + 1-deoxy-D-xylulose 5-phosphate in the cytosol. 1-deoxy-D-xylulose 5-phosphate synthase (EC 4.1.3.37), encoded by 398578.5.2267.peg.
- 1-deoxy-D-xylulose 5-phosphate + proton + Nicotinamide adenine dinucleotide phosphate - reduced <=> 2-C-methyl-D-erythritol 4-phosphate + Nicotinamide adenine dinucleotide phosphate in the cytosol. 1-deoxy-D-xylulose reductoisomerase, reversible (EC 1.1.1.267), encoded by g.1274.peg.4017.
- 2-C-methyl-D-erythritol 4-phosphate + CTP + proton => 4-(cytidine 5-diphospho)-2-C-methyl-D-erythritol + Diphosphate in the cytosol. 2-C-methyl-D-erythritol 4-phosphate cytidylyltransferase (EC 2.7.7.60), encoded by g.1274.peg.2113.
- 4-(cytidine 5-diphospho)-2-C-methyl-D-erythritol + ATP => 2-phospho-4-(cytidine 5-diphospho)-2-C-methyl-D-erythritol + ADP + proton in the cytosol. 4-(cytidine 5-diphospho)-2-C-methyl-D-erythritol kinase (EC 2.7.1.148), encoded by g.1274.peg.4580.
- 2-phospho-4-(cytidine 5-diphospho)-2-C-methyl-D-erythritol => 2-C-methyl-D-erythritol 2,4-cyclodiphosphate + CMP in the cytosol. 2-C-methyl-D-erythritol 2,4-cyclodiphosphate synthase (EC 4.6.1.12), encoded by g.1274.peg.2468 or g.1274.peg.3381.
- 2-C-methyl-D-erythritol 2,4-cyclodiphosphate + Nicotinamide adenine dinucleotide - reduced => 1-hydroxy-2-methyl-2-(E)-butenyl 4-diphosphate + Water + Nicotinamide adenine dinucleotide in the cytosol. 2C-methyl-D-erythritol 2,4 cyclodiphosphate dehydratase (EC 1.17.7.1), encoded by g.1274.peg.4270.
- 1-hydroxy-2-methyl-2-(E)-butenyl 4-diphosphate + proton + Nicotinamide adenine dinucleotide - reduced => Dimethylallyl diphosphate + Water + Nicotinamide adenine dinucleotide in the cytosol. 1-hydroxy-2-methyl-2-(E)-butenyl 4-diphosphate reductase (dmpp) (EC 1.17.1.2), encoded by g.1274.peg.1701.
- 1-hydroxy-2-methyl-2-(E)-butenyl 4-diphosphate + proton + Nicotinamide adenine dinucleotide phosphate - reduced <=> Dimethylallyl diphosphate + Water + Nicotinamide adenine dinucleotide phosphate in the cytosol. 4-hydroxy-3-methylbut-2-enyl diphosphate reductase (NADP), reversible (EC 1.17.1.2), encoded by g.1274.peg.1701.
- 1-hydroxy-2-methyl-2-(E)-butenyl 4-diphosphate + proton + Nicotinamide adenine dinucleotide - reduced => Water + Isopentenyl diphosphate + Nicotinamide adenine dinucleotide in the cytosol. 1-hydroxy-2-methyl-2-(E)-butenyl 4-diphosphate reductase (ipdp) (EC 1.17.1.2), encoded by g.1274.peg.1701.
- 2-trans,6-trans,10-trans-geranylgeranyl diphosphate(3-) + Isopentenyl diphosphate => all-trans-Pentaprenyl diphosphate + Diphosphate in the cytosol. geranylgeranyltranstransferase (EC 2.5.1.81), encoded by g.1274.peg.1397 or g.1274.peg.5294.
- Isopentenyl diphosphate + all-trans-Pentaprenyl diphosphate => all-trans-Hexaprenyl diphosphate + Diphosphate in the cytosol. trans-pentaprenyltranstransferase (EC 2.5.1.90), encoded by g.1274.peg.5294 or g.1274.peg.1397.
- all-trans-Hexaprenyl diphosphate + Isopentenyl diphosphate => all-trans-Heptaprenyl diphosphate + Diphosphate in the cytosol. trans-hexaprenyltranstransferase (EC 2.5.1.30), encoded by g.1274.peg.1397 or g.1274.peg.5294.
- all-trans-Heptaprenyl diphosphate + Isopentenyl diphosphate => all-trans-Octaprenyl diphosphate + Diphosphate in the cytosol. all-trans-Heptaprenyltransferase (EC 2.5.1.90), encoded by g.1274.peg.5294 or g.1274.peg.1397.
- 1-hydroxy-2-methyl-2-(E)-butenyl 4-diphosphate + proton + Nicotinamide adenine dinucleotide phosphate - reduced => Water + Isopentenyl diphosphate + Nicotinamide adenine dinucleotide phosphate in the cytosol. isopentenyl-diphosphateNAD(P)+ oxidoreductase (EC 1.17.1.2), encoded by g.1274.peg.1701.
- 2 2-trans,6-trans,10-trans-geranylgeranyl diphosphate(3-) <=> Prephytoene diphosphate + Diphosphate in the cytosol. geranylgeranyltransferase (EC 2.5.1.32), encoded by g.1274.peg.1573 or g.1274.peg.1546.
- Prephytoene diphosphate <=> Phytoene + Diphosphate in the cytosol. geranylgeranyltransferase (EC 2.5.1.32), encoded by g.1274.peg.1573 or g.1274.peg.1546.
- Prephytoene diphosphate <=> 15-cis-Phytoene + Diphosphate in the cytosol. geranylgeranyltransferase (EC 2.5.1.32), encoded by g.1274.peg.1546 or g.1274.peg.1573.

Genes: g.1274.peg.4580, g.1274.peg.1701, g.1274.peg.4017, 398578.5.2267.peg, g.1274.peg.1573, g.1274.peg.1546, g.1274.peg.1397, g.1274.peg.5294, g.1274.peg.4270, g.1274.peg.2468, g.1274.peg.3381, g.1274.peg.2113